One subsystem of Gut microbiome atlas model msp_0101, a genome-scale metabolic model of Bacteroides sp. CAG:875 & sp. 2789STDY5834845 (metagenomic species pangenome msp_0101): 21 reactions.
The model file names no subsystems; reactions are grouped by the subsystem or pathway that their identifiers have in BiGG, VMH, KEGG or MetaCyc, so a group may be only a fragment of its pathway.

reaction | equation | compartment | EC | gene rule | PMID
ATP:oxaloacetate carboxy-lyase (transphosphorylating) | ATP + Oxaloacetate + H+ => ADP + CO2 + Phosphoenolpyruvate | cytosol | 4.1.1.49 | - | -
ATP:pyruvate O2-phosphotransferase | ADP + Phosphoenolpyruvate => ATP + Pyruvate | cytosol | 2.7.1.40 | - | -
pyruvate:thiamin diphosphate acetaldehydetransferase | Pyruvate + TPP + H+ => CO2 + 2-Hydroxyethyl-ThPP | cytosol | 1.2.4.1, 2.2.1.6, 4.1.1.1 | - | -
pyruvate:ferredoxin 2-oxidoreductase (CoA-acetylating) | CoA + Pyruvate + 2 Oxidizedferredoxin => CO2 + Acetyl-CoA + 2 H+ + 2 Reducedferredoxin | cytosol | 1.2.7.1 | - | -
Acetate:CoA ligase (ADP-forming) | ATP + CoA + Acetate <=> ADP + Phosphate + Acetyl-CoA | cytosol | 6.2.1.13 | - | -
2-Phospho-D-glycerate hydro-lyase | 2-Phospho-D-glycerate <=> H2O + Phosphoenolpyruvate | cytosol | 4.2.1.11 | - | -
Ethanol:NAD+ oxidoreductase | NAD + Ethanol <=> NADH + H+ + Acetaldehyde | cytosol | 1.1.1.1, 1.1.1.71 | - | -
Acetaldehyde:NAD+ oxidoreductase | H2O + NAD + Acetaldehyde => NADH + Acetate + 2 H+ | cytosol | 1.2.1.3, 1.2.1.5 | - | -
Acetate:CoA ligase (AMP-forming) | ATP + CoA + Acetate + H+ => PPi + AMP + Acetyl-CoA | cytosol | 6.2.1.1 | - | -
alpha-D-Glucose 1-phosphate 1,6-phosphomutase | Glucose-1-phosphate <=> D-glucose-6-phosphate | cytosol | 5.4.2.2, 5.4.2.5 | - | -
alpha-D-Glucose 6-phosphate ketol-isomerase | D-glucose-6-phosphate <=> beta-D-Glucose 6-phosphate | cytosol | 5.1.3.15, 5.3.1.9 | - | -
beta-D-Glucose 6-phosphate ketol-isomerase | beta-D-Glucose 6-phosphate <=> D-fructose-6-phosphate | cytosol | 5.3.1.9 | - | -
D-Glyceraldehyde-3-phosphate ketol-isomerase | Glyceraldehyde3-phosphate <=> Glycerone-phosphate | cytosol | 5.3.1.1 | - | -
D-Glyceraldehyde-3-phosphate:NAD+ oxidoreductase(phosphorylating) | NAD + Phosphate + Glyceraldehyde3-phosphate <=> NADH + 1,3-Bisphospho-D-glycerate | cytosol | 1.2.1.12, 1.2.1.13, 1.2.1.59 | - | -
ATP:3-phospho-D-glycerate 1-phosphotransferase | ADP + 1,3-Bisphospho-D-glycerate => ATP + H+ + 3-Phosphoglycerate | cytosol | 2.7.2.3 | - | -
2-Phospho-D-glycerate 2,3-phosphomutase | 2-Phospho-D-glycerate <=> 3-Phosphoglycerate | cytosol | 5.4.2.1, 5.4.2.4 | - | -
alpha-D-Glucose 1-epimerase | D-Glucose <=> beta-D-Glucose | cytosol | 5.1.3.3 | - | -
ATP:D-glucose 6-phosphotransferase | ATP + beta-D-Glucose => ADP + beta-D-Glucose 6-phosphate | cytosol | 2.7.1.1, 2.7.1.2 | - | -
Arbutin 6-phosphate glucohydrolase | H2O + Arbutin-6P => Quinol + beta-D-Glucose 6-phosphate | cytosol | 3.2.1.86 | - | -
Salicin 6-phosphate glucohydrolase | H2O + Salicin-6P => beta-D-Glucose 6-phosphate + Saligenin | cytosol | 3.2.1.86 | - | -
Protein-N(pai)-phosphohistidine:sugar N(pai)-phosphotransferase | D-Glucose + H+ + Protein N-pros-phosphohistidine => D-glucose-6-phosphate + Protein histidine | cytosol | 2.7.1.69 | - | -

Subsystem: Glycolysis / Gluconeogenesis